Glutamate metabolism in an organism or community that the file does not name
Subsystem of GCF_016697325.1 (pascalaldo/bigg_models_data), a genome-scale metabolic model of an organism or community that the file does not name. It holds 6 reactions and 12 genes.
The model file names no subsystems; reactions are grouped by the subsystem or pathway that their identifiers have in BiGG, VMH, KEGG or MetaCyc, so a group may be only a fragment of its pathway.

1. UDP N acetylglucosamine diphosphorylase (UDPACGLP), EC 2.7.7.23
   N-Acetyl-D-glucosamine 1-phosphate + H+ + UTP <=> Diphosphate + UDP-N-acetyl-D-galactosamine  (cytosol)
   Genes: CLOINNGCF_016697325_10505
   MetaNetX MNXR105047

2. Glutamine synthetase (GLNS), EC 6.3.1.2
   ATP + L-Glutamate + Ammonium => ADP + L-Glutamine + H+ + Phosphate  (cytosol)
   Genes: CLOINNGCF_016697325_00310 or CLOINNGCF_016697325_01300
   Rhea 16169, 16170; KEGG R00253; MetaNetX MNXR100024

3. Glutaminase (GLUN), EC 1.4.1.13, 1.4.7.1, 3.5.1.2, 3.5.1.38, 4.3.3.6, 6.3.4.2, 6.3.5.2, 6.3.5.4, 6.3.5.5
   L-Glutamine + H2O => L-Glutamate + Ammonium  (cytosol)
   Genes: CLOINNGCF_016697325_00505 or CLOINNGCF_016697325_20270
   Rhea 15889, 15890; KEGG R00256; MetaNetX MNXR100030

4. Glutamate dehydrogenase (NADP) (GLUDy), EC 1.4.1.13, 1.4.1.3, 1.4.1.4
   L-Glutamate + H2O + NADP+ <=> 2-Oxoglutarate + H+ + NADPH + Ammonium  (cytosol)
   Genes: CLOINNGCF_016697325_01280 or CLOINNGCF_016697325_02965
   Rhea 11612, 11613; KEGG R00248; MetaNetX MNXR100086

5. Glutamate synthase  NADH2 (GLUSx), EC 1.4.1.14
   2-Oxoglutarate + L-Glutamine + H+ + NADH => 2 L-Glutamate + NAD+  (cytosol)
   Genes: CLOINNGCF_016697325_00505 or (CLOINNGCF_016697325_01100 and CLOINNGCF_016697325_01285 and CLOINNGCF_016697325_01290 and CLOINNGCF_016697325_01295)
   Rhea 13753, 13754; KEGG R00093; MetaNetX MNXR100289

6. Glutamate synthase (NADPH) (GLUSy), EC 1.4.1.13
   2-Oxoglutarate + L-Glutamine + H+ + NADPH => 2 L-Glutamate + NADP+  (cytosol)
   Genes: CLOINNGCF_016697325_00505 or CLOINNGCF_016697325_01290 or (CLOINNGCF_016697325_01290 and CLOINNGCF_016697325_14400)
   Rhea 15501, 15502; KEGG R00114; MetaNetX MNXR100291

Genes: CLOINNGCF_016697325_00310, CLOINNGCF_016697325_01300, CLOINNGCF_016697325_01280, CLOINNGCF_016697325_02965, CLOINNGCF_016697325_00505, CLOINNGCF_016697325_20270, CLOINNGCF_016697325_01100, CLOINNGCF_016697325_01285, CLOINNGCF_016697325_01290, CLOINNGCF_016697325_01295, CLOINNGCF_016697325_14400, CLOINNGCF_016697325_10505